Valine, leucine, and isoleucine metabolism in Staphylococcus aureus M0943
Subsystem of AGORA2 Staphylococcus aureus M0943, a genome-scale metabolic model of Staphylococcus aureus M0943, version 2.01. It holds 33 reactions and 26 genes.

reaction | equation | compartment | EC | gene rule | PMID
2MEBCOADH: (S)-2-methylbutanoyl-CoA:enzyme N6-(dihydrolipoyl)lysine S-(2-methylbutanoyl)transferase | 2-methylbutanoyl-CoA(4-) + dihydrolipoamide <-> S-(2-Methylbutanoyl)-dihydrolipoamide + CoA | cytosol | 2.3.1.168 | U3Q_RS10950 | -
3MEBCOADH: 3-methylbutanoyl-CoA:enzyme N6-(dihydrolipoyl)lysine | dihydrolipoamide + Isovaleryl-CoA <-> S-(2-Methylbutanoyl)-dihydrolipoamide + CoA | cytosol | 2.3.1.168 | U3Q_RS10950 | -
LPAMMBT2 | 2-Methyl-1-hydroxybutyl-TPP + lipoamide <-> S-(2-Methylbutanoyl)-dihydrolipoamide + Thiamine diphosphate | cytosol | 1.2.4.4 | U3Q_RS10955 and U3Q_RS10960 | -
3MOBDC2: Branched-chain alpha-keto acid dehydrogenase, E1 component, beta subunit (EC 1.2.4.4) | 3-methyl-2-oxobutanoate + H+ + Thiamine diphosphate -> 2-Methyl-1-hydroxypropyl-TPP + CO2 | cytosol | 1.2.4.4 | U3Q_RS10960 and U3Q_RS10955 | -
LPAMMPT | 2-Methyl-1-hydroxypropyl-TPP + lipoamide <-> S-(2-Methylpropanoyl)-dihydrolipoamide + Thiamine diphosphate | cytosol | 1.2.4.4 | U3Q_RS10960 and U3Q_RS10955 | -
DHLCOALT: 2-methylpropanoyl-coa[c]:enzyme N6-(dihydrolipoyl)lysine | dihydrolipoamide + isobutyryl-CoA(4-) <-> S-(2-Methylpropanoyl)-dihydrolipoamide + CoA | cytosol | 2.3.1.168 | U3Q_RS10950 | -
3MOPDC2: 3 methyl 2 oxopentanoate decarboxylase | 3-methyl-2-oxopentanoate + H+ + Thiamine diphosphate -> 2-Methyl-1-hydroxybutyl-TPP + CO2 | cytosol | 1.2.4.4 | U3Q_RS10960 and U3Q_RS10955 | -
4MOPDC2: 4-methyl-2-oxopentanoate decarboxylase | 4-methyl-2-oxopentanoate + H+ + Thiamine diphosphate -> 3-Methyl-1-hydroxybutyl-TPP + CO2 | cytosol | 1.2.4.4 | U3Q_RS10960 and U3Q_RS10955 | -
LPAMMBT | 3-Methyl-1-hydroxybutyl-TPP + lipoamide <-> S-(3-Methylbutanoyl)-dihydrolipoamide + Thiamine diphosphate | cytosol | 1.2.4.4 | U3Q_RS10955 and U3Q_RS10960 | -
ACHBPL: (S)-2-Aceto-2-hydroxybutanoate pyruvate-lyase (carboxylating) | 2-Oxobutanoate + Hydroxy ethyl Thiamin diphosphate <-> (S)-2-Aceto-2-hydroxybutanoate + Thiamine diphosphate | cytosol | 2.2.1.6 | 1158702.3.1964_6.peg or 1158702.3.1965_7.peg | -
2AHBUTI: (S)-2-Aceto-2-hydroxybutanoate isomerase | (S)-2-Aceto-2-hydroxybutanoate <-> (R)-3-Hydroxy-3-methyl-2-oxopentanoate | cytosol | 1.1.1.86, 5.4.99.3 | U3Q_RS13945 | -
23DHMPO: (R)-2,3-Dihydroxy-3-methylpentanoate:NADP+ oxidoreductase | (R)-2,3-Dihydroxy-3-methylpentanoate + NADP+ <-> (R)-3-Hydroxy-3-methyl-2-oxopentanoate + H+ + NADPH | cytosol | 1.1.1.86 | U3Q_RS13945 | -
KARA2: ketol-acid reductoisomerase (2-Acetolactate) | (S)-2-Aceto-2-hydroxybutanoate + H+ + NADPH <-> (R)-2,3-Dihydroxy-3-methylpentanoate + NADP+ | cytosol | 1.1.1.86 | 1158702.3.1966.peg | -
DHAD2: Dihydroxy-acid dehydratase (2,3-dihydroxy-3-methylpentanoate) | (R)-2,3-Dihydroxy-3-methylpentanoate -> 3-methyl-2-oxopentanoate + H2O | cytosol | 4.2.1.9 | 1158702.3.1963.peg | -
ILETA: Isoleucine Transaminase | 2-Oxoglutarate + L-isoleucine <-> 3-methyl-2-oxopentanoate + L-glutamate | cytosol | 2.6.1.42 | 1158702.3.478_18.peg | -
LEUTA: Leucine Transaminase | 2-Oxoglutarate + L-leucine <-> 4-methyl-2-oxopentanoate + L-glutamate | cytosol | 2.6.1.42, 2.6.1.6, 2.6.1.67 | 1158702.3.478_18.peg | -
VALTA: Valine Transaminase | 2-Oxoglutarate + L-valine <-> 3-methyl-2-oxobutanoate + L-glutamate | cytosol | 2.6.1.42, 2.6.1.6 | 1158702.3.478_18.peg | -
3MOBS: 3-methyl-2-oxobutanoate synthase | 3-Carboxy-3-hydroxy-4-methylpentanoate + CoA + H+ <-> 3-methyl-2-oxobutanoate + Acetyl-CoA + H2O | cytosol | 2.3.3.13, 4.1.3.12 | 1158702.3.1967.peg | -
ACLS_a: pyruvatethiamin diphosphate acetaldehydetransferase | H+ + Pyruvate + Thiamine diphosphate -> CO2 + Hydroxy ethyl Thiamin diphosphate | cytosol | 2.2.1.6 | U3Q_RS04710 or (U3Q_RS13940 and U3Q_RS13935) or U3Q_RS14725 or (U3Q_RS08865 and U3Q_RS08870) | -
ACLS_b: 2-Acetolactate pyruvate-lyase (carboxylating) | (S)-2-Acetolactate + Thiamine diphosphate <-> Hydroxy ethyl Thiamin diphosphate + Pyruvate | cytosol | 2.2.1.6 | 1158702.3.1964_6.peg or 1158702.3.1965_7.peg | -
LPAMS: Lipoamide synthase | S-Acetyldihydrolipoamide + Thiamine diphosphate -> Hydroxy ethyl Thiamin diphosphate + lipoamide | cytosol | 1.2.4.1 | U3Q_RS08865 and U3Q_RS08870 | -
ACOAD20: (S)-2-methylbutanoyl-CoA:oxygen 2,3-oxidoreductase | 2 2-methylbutanoyl-CoA(4-) + O2 -> 2 2-methylcrotonoyl-CoA(4-) + 2 H2O | cytosol | 1.3.8.1 | U3Q_RS04645 or U3Q_RS15090 | -
DHAD1: dihydroxy-acid dehydratase (2,3-dihydroxy-3-methylbutanoate) | (R)-2,3-Dihydroxy-3-methylbutanoate -> 3-methyl-2-oxobutanoate + H2O | cytosol | 4.2.1.9 | 1158702.3.1963.peg | -
HIBD: 3 hydroxyisobutyrate dehydrogenase | 3-hydroxy-2-methylpropanoate + NAD+ -> 2-methyl-3-oxopropanoate + H+ + NADH | cytosol | 1.1.1.31 | U3Q_RS15395 or U3Q_RS04920 | -
IPMD2: (2R,3S)-3-methylmalate:NAD+ oxidoreductase | D-erythro-3-Methylmalate + NAD+ -> 2-Oxobutanoate + CO2 + NADH | cytosol | - | 1158702.3.1968.peg | -
IPMDr: 3-isopropylmalate dehydrogenase (EC 1.1.1.85) | 3-Carboxy-2-hydroxy-4-methylpentanoate + NAD+ <-> 3-Carboxy-4-methyl-2-oxopentanoate + H+ + NADH | cytosol | 1.1.1.85 | 1158702.3.1968.peg | -
OMCDC: 2-Oxo-4-methyl-3-carboxypentanoate decarboxylation | 3-Carboxy-4-methyl-2-oxopentanoate + H+ -> 4-methyl-2-oxopentanoate + CO2 | cytosol | 1.1.1.85 | - | -
IPPMIa: 3-isopropylmalate dehydratase | 3-Carboxy-2-hydroxy-4-methylpentanoate <-> 2-Isopropylmaleate + H2O | cytosol | 4.2.1.33 | 1158702.3.1969_15.peg or 1158702.3.1970_16.peg | -
IPPMIb: 2-isopropylmalate hydratase | 2-Isopropylmaleate + H2O <-> 3-Carboxy-3-hydroxy-4-methylpentanoate | cytosol | 4.2.1.33 | 1158702.3.1969_15.peg or 1158702.3.1970_16.peg | -
KARA1: ketol-acid reductoisomerase (2,3-dihydroxy-3-methylbutanoate) | (R)-2,3-Dihydroxy-3-methylbutanoate + NADP+ <-> (S)-2-Acetolactate + H+ + NADPH | cytosol | 1.1.1.86 | 1158702.3.1966.peg | -
ALACI: (S)-2-Acetolactate isomerase | (S)-2-Acetolactate <-> 2-Oxo-3-hydroxyisovalerate | cytosol | 5.4.99.3, 1.1.1.86 | 1158702.3.1966.peg | -
KARA3: ketol-acid reductoisomerase (2,3-dihydroxy-3-methylbutanoate) | (R)-2,3-Dihydroxy-3-methylbutanoate + NADP+ <-> 2-Oxo-3-hydroxyisovalerate + H+ + NADPH | cytosol | 1.1.1.86 | 1158702.3.1966.peg | -
MACCOAT: 2-Methylacetyl-CoA thiolase | 2-methylacetoacetyl-CoA(4-) + CoA -> Acetyl-CoA + Propanoyl-CoA | cytosol | 2.3.1.16 | U3Q_RS06565 or U3Q_RS04915 or U3Q_RS05515 | -

Genes: U3Q_RS13945, U3Q_RS10950, U3Q_RS10960, U3Q_RS10955, 1158702.3.1967.peg, 1158702.3.1964_6.peg, 1158702.3.1965_7.peg, U3Q_RS04710, U3Q_RS13940, U3Q_RS13935, U3Q_RS14725, U3Q_RS08865, U3Q_RS08870, U3Q_RS04645, U3Q_RS15090, 1158702.3.1966.peg, 1158702.3.1963.peg, U3Q_RS15395, U3Q_RS04920, 1158702.3.478_18.peg, 1158702.3.1968.peg, 1158702.3.1969_15.peg, 1158702.3.1970_16.peg, U3Q_RS06565, U3Q_RS04915, U3Q_RS05515